Cell wall biosynthesis in Bacillus megaterium QM B1551
Subsystem of AGORA2 Bacillus megaterium QM B1551, a genome-scale metabolic model of Bacillus megaterium QM B1551, version 2.01. It holds 69 reactions and 39 genes.

reaction | equation | compartment | EC | gene rule | PMID
CDPGLYCGPT: CDP-glycerol polyglycerophosphate glycerophosphotransferase | N-Acetyl-beta-D-mannosaminyl-1,4-N-acetyl-D- glucosaminyldiphosphoundecaprenol + 45 CDPglycerol <=> 45 CMP + 45 H+ + Prenol-45n teichoic acid | cytosol | - | BMQ_RS05575 and unknown gene | -
ALAPGPL: D-alanine-polyphosphoribitol ligase | 45 D-alanine + 45 ATP + Prenol-45n teichoic acid => 45 AMP + 45 H2O + 45 Diphosphate + Prenol-45n teichoic acid-alanine substituted | cytosol | - | - | -
TECAAE: Teichoic acid D-alanine substituted export | Peptidoglycan polymer (n-1 subunits) + Prenol-45n teichoic acid-alanine substituted <=> glycerol teichoic acid (n=45), linked, D-ala substituted + Undecaprenyl phosphate | cytosol | - | BMQ_RS05585 and BMQ_RS27810 | -
ACGAMT: UDP-N-acetylglucosamine:undecaprenylphosphate N-acetylglucosamine -1-phosphate transferase | UDP-N-acetyl-alpha-D-glucosamine(2-) + Undecaprenyl phosphate => UMP + Undecaprenyl diphospho N-acetyl-glucosamine | cytosol | 2.7.8.33 | BMQ_RS24795 | -
TECA4S: Minor teichoic acid synthesis (n=30) | H2O + 30 UDP-N-acetyl-D-galactosamine(2-) + 30 UDPglucose <=> minor teichoic acid (acetylgalactosamine glucose phosphate, n=30) + 30 UDP + 30 UMP | cytosol | - | - | -
TEICH45: teichuronic acid n=45 unlinked GalNAc-GlcA repeated | 45 UDP-N-acetyl-D-galactosamine(2-) + 45 UDP-D-glucuronate <=> 45 H+ + teichuronic acid (GlcA + GalNac, 45 repeating unit) + 45 UDP + 45 UMP | cytosol | - | unknown gene and BMQ_RS05445 and unknown genes and BMQ_RS05450 and unknown gene | -
PAPPT2: phospho-N-acetylmuramoyl-pentapeptide-transferase (gamma-glutamate) | UDP-N-acetylmuramoyl-L-alanyl-gamma-D-glutamyl-L-lysyl-D-alanyl-D-alanine + Undecaprenyl phosphate => Undecaprenyl-diphospho-N-acetylmuramoyl-L-alanyl-gamma-D-glutamyl-L-lysyl-D-alanyl-D-alanine + UMP | cytosol | 2.7.8.13 | BMQ_RS20635 | -
UAGPT2: UDP-N-acetylglucosamine-N-acetylmuramyl-(pentapeptide)pyrophosphoryl-undecaprenol N-acetylglucosamine transferase | Undecaprenyl-diphospho-N-acetylmuramoyl-L-alanyl-gamma-D-glutamyl-L-lysyl-D-alanyl-D-alanine + UDP-N-acetyl-alpha-D-glucosamine(2-) => H+ + Undecaprenyl-diphospho-N-acetylmuramoyl-(N-acetylglucosamine)-L-alanyl-gamma-D-glutamyl-L-lysyl-D-alanyl-D-alanine + UDP | cytosol | 2.4.1.227 | BMQ_RS14735 | -
GLNSP2: glutamine synthetase (uaaGgla) | ATP + Ammonium + Undecaprenyl-diphospho-N-acetylmuramoyl-(N-acetylglucosamine)-L-alanyl-gamma-D-glutamyl-L-lysyl-D-alanyl-D-alanine => ADP + H+ + phosphate + Undecaprenyl-diphospho-N-acetylmuramoyl-(N-acetylglucosamine)-L-alanyl-D-isoglutaminyl-L-lysyl-D-alanyl-D-alanine | cytosol | 6.3.1.2 | BMQ_RS19730 | -
PAPPT3: phospho-N-acetylmuramoyl-pentapeptide-transferase (meso-2,6-diaminopimelate) | Undecaprenyl phosphate + UDP-N-acetylmuramoyl-L-alanyl-D-glutamyl-meso-2,6-diaminopimeloyl-D-alanyl-D-alanine => Undecaprenyl-diphospho-N-acetylmuramoyl-L-alanyl-D-glutamyl-meso-2,6-diaminopimeloyl-D-alanyl-D-alanine + UMP | cytosol | 2.7.8.13 | BMQ_RS20635 | -
UAGPT3: UDP-N-acetylglucosamine-N-acetylmuramyl-(pentapeptide)pyrophosphoryl-undecaprenol N-acetylglucosamine transferase | UDP-N-acetyl-alpha-D-glucosamine(2-) + Undecaprenyl-diphospho-N-acetylmuramoyl-L-alanyl-D-glutamyl-meso-2,6-diaminopimeloyl-D-alanyl-D-alanine => H+ + Undecaprenyl-diphospho-N-acetylmuramoyl-(N-acetylglucosamine)-L-ala-D-glu-meso-2,6-diaminopimeloyl-D-ala-D-ala + UDP | cytosol | 2.4.1.227 | BMQ_RS14735 | -
GLNSP3: glutamine synthetase (uaagmda) | ATP + Ammonium + Undecaprenyl-diphospho-N-acetylmuramoyl-(N-acetylglucosamine)-L-ala-D-glu-meso-2,6-diaminopimeloyl-D-ala-D-ala => ADP + H+ + phosphate + Undecaprenyl-diphospho-N-acetylmuramoyl-(N-acetylglucosamine)-L-alanyl-D-glutaminyl-meso-2,6-diaminopimeloyl-D-alanyl-D-alanine | cytosol | 6.3.1.2 | BMQ_RS19730 | -
PEPGLY: Peptidoglycan subunit synthesis | Peptidoglycan polymer (n-1 subunits) + H+ + Undecaprenyl-diphospho-N-acetylmuramoyl-(N-acetylglucosamine)-L-ala-D-glu-meso-2,6-diaminopimeloyl-D-ala-D-ala => Peptidoglycan polymer (n subunits) + CO2 + Undecaprenyl diphosphate | cytosol | - | BMQ_RS25140 or BMQ_RS06855 or BMQ_RS14460 or BMQ_RS02945 | -
UDCPDP: undecaprenyl-diphosphatase | H2O + Undecaprenyl diphosphate => H+ + phosphate + Undecaprenyl phosphate | cytosol | 3.6.1.27 | BMQ_RS02240 or BMQ_RS15175 | -
TECAGE: Teichoic acid glucose substituted export | Peptidoglycan polymer (n-1 subunits) + Prenol-45n teichoic acid-glucose substituted <=> glycerol teichoic acid (n=45), linked, glucose substituted + Undecaprenyl phosphate | cytosol | - | BMQ_RS27810 and BMQ_RS05585 | -
TECAUE: Teichoic acid unsubstituted export | Peptidoglycan polymer (n-1 subunits) + Prenol-45n teichoic acid <=> glycerol teichoic acid (n=45), linked, unsubstituted + Undecaprenyl phosphate | cytosol | - | BMQ_RS27810 and BMQ_RS05585 | -
PGPGT: Polyglycerol-phosphate alpha-glucosyltransferase | Prenol-45n teichoic acid + 45 UDPglucose <=> 45 H+ + Prenol-45n teichoic acid-glucose substituted + 45 UDP | cytosol | - | - | -
ETHAAL: Ethanolamine ammonia-lyase | Ethanolamine => Acetaldehyde + Ammonium | cytosol | 4.3.1.7 | (BMQ_RS17795 or BMQ_RS12360) or (BMQ_RS17790 or BMQ_RS12355) | -
G1PACT: glucosamine-1-phosphate N-acetyltransferase | Acetyl-CoA + D-Glucosamine 1-phosphate => N-Acetyl-D-glucosamine 1-phosphate + CoA + H+ | cytosol | 2.3.1.157 | BMQ_RS00340 and BMQ_RS00340 | -
GLNSP1: glutamine synthetase (uaaAgld) | ATP + Ammonium + Undecaprenyl-diphospho-N-acetylmuramoyl-(N-acetylglucosamine)-L-alanyl-D-glutamyl-L-lysyl-D-alanyl-D-alanine => ADP + H+ + phosphate + Undecaprenyl-diphospho-N-acetylmuramoyl-(N-acetylglucosamine)-L-alanyl-D-glutaminyl-L-lysyl-D-alanyl-D-alanine | cytosol | 6.3.1.2 | BMQ_RS19730 | -
HDG3PACT: Hexadecanoyl(palmitoyl)-glycerol-3-phosphate O-acyltransferase | Glycerol 3-phosphate + fa6coa,Iso-C16:0 CoA Isohexadecanoyl-CoA <=> 1-hexadecanoyl-sn-glycerol 3-phosphate + CoA | cytosol | - | (BMQ_RS20355 or BMQ_RS20350) and (BMQ_RS13600 or BMQ_RS12430) | -
IHDUDPMG: isoheptadecanoyl-UDP-glucosyltransferase (monoglucosyl) | 1,2-Diisoheptadecanoyl-sn-glycerol + UDPglucose <=> H+ + Monoglucosyl-1,2 diisoheptadecanoylglycerol + UDP | cytosol | - | BMQ_RS24295 or BMQ_RS08115 or BMQ_RS14440 | -
IHDUDPG: isoheptadecanoyl-UDP-glucosyltransferase (diglucosyl) | Monoglucosyl-1,2 diisoheptadecanoylglycerol + UDPglucose <=> Diglucosyl-1,2 diisoheptadecanoylglycerol + H+ + UDP | cytosol | - | BMQ_RS24295 or BMQ_RS14440 or BMQ_RS08115 | -
TECA1SI17: isoheptadecanoyl-lipoteichoic acid synthesis (n=24), linked, unsubstituted | 24 CDPglycerol + Diglucosyl-1,2 diisoheptadecanoylglycerol <=> 24 CMP + 24 H+ + Isoheptadecanoyllipoteichoic acid (n=24), linked, unsubstituted | cytosol | 2.7.8.12 | BMQ_RS05575 | -
TECA2SI17: Isoheptadecanoyl-lipoteichoic acid synthesis n=24 linked glucose substituted | Isoheptadecanoyllipoteichoic acid (n=24), linked, unsubstituted + 24 UDPglucose <=> 24 H+ + Isoheptadecanoyllipoteichoic acid (n=24), linked, glucose substituted + 24 UDP | cytosol | - | - | -
TECA3SI17: Isoheptadecanoyl-lipoteichoic acid synthesis n=24 unlinked D-alanine substituted | 24 D-alanine + 24 ATP + Isoheptadecanoyllipoteichoic acid (n=24), linked, unsubstituted => 24 AMP + 24 H2O + Isoheptadecanoyllipoteichoic acid (n=24), linked, D-alanine substituted + 24 Diphosphate | cytosol | - | - | -
TECA5SI17: isoheptadecanoyl-lipoteichoic acid synthesis (n=24), linked, N-acetylglucosamine substituted | Isoheptadecanoyllipoteichoic acid (n=24), linked, unsubstituted + 24 UDP-N-acetyl-alpha-D-glucosamine(2-) <=> 24 H+ + Isoheptadecanoyllipoteichoic acid (n=24), linked, N-acetyl-D-glucosamine + 24 UDP | cytosol | 2.7.8.- | BMQ_RS24795 | -
IPDUDPMG: isopentadecanoyl-UDP-glucosyltransferase (monoglucosyl) | 1,2-Diisopentadecanoyl-sn-glycerol + UDPglucose <=> H+ + Monoglucosyl-1,2 diisopentadecanoylglycerol + UDP | cytosol | - | BMQ_RS24295 or BMQ_RS08115 or BMQ_RS14440 | -
IPDUDPG: isopentadecanoyl-UDP-glucosyltransferase (diglucosyl) | Monoglucosyl-1,2 diisopentadecanoylglycerol + UDPglucose <=> Diglucosyl-1,2 diisopentadecanoylglycerol + H+ + UDP | cytosol | - | BMQ_RS14440 or BMQ_RS08115 or BMQ_RS24295 | -
TECA1SI15: isopentadecanoyl-lipoteichoic acid synthesis (n=24), linked, unsubstituted | 24 CDPglycerol + Diglucosyl-1,2 diisopentadecanoylglycerol <=> 24 CMP + 24 H+ + Isopentadecanoyllipoteichoic acid (n=24), linked, unsubstituted | cytosol | 2.7.8.12 | BMQ_RS05575 | -
TECA5SI15: isopentadecanoyl-lipoteichoic acid synthesis (n=24), linked, N-acetylglucosamine substituted | Isopentadecanoyllipoteichoic acid (n=24), linked, unsubstituted + 24 UDP-N-acetyl-alpha-D-glucosamine(2-) <=> 24 H+ + Isopentadecanoyllipoteichoic acid (n=24), linked, N-acetyl-D-glucosamine + 24 UDP | cytosol | 2.7.8.- | BMQ_RS24795 | -
ITDUDPMG: isotetradecanoyl-UDP-glucosyltransferase (monoglucosyl) | 1,2-Diisotetradecanoyl-sn-glycerol + UDPglucose <=> H+ + Monoglucosyl-1,2 diisotetradecanoylglycerol + UDP | cytosol | - | BMQ_RS14440 or BMQ_RS08115 or BMQ_RS24295 | -
ITDUDPG: isotetradecanoyl-UDP-glucosyltransferase (diglucosyl) | Monoglucosyl-1,2 diisotetradecanoylglycerol + UDPglucose <=> Diglucosyl-1,2 diisotetradecanoylglycerol + H+ + UDP | cytosol | - | BMQ_RS08115 or BMQ_RS14440 or BMQ_RS24295 | -
TECA1SI14: isotetradecanoyl-lipoteichoic acid synthesis (n=24), linked, unsubstituted | 24 CDPglycerol + Diglucosyl-1,2 diisotetradecanoylglycerol <=> 24 CMP + 24 H+ + Isotetradecanoyllipoteichoic acid (n=24), linked, unsubstituted | cytosol | 2.7.8.12 | BMQ_RS05575 | -
TECA5SI14: isotetradecanoyl-lipoteichoic acid synthesis (n=24), linked, N-acetylglucosamine substituted | Isotetradecanoyllipoteichoic acid (n=24), linked, unsubstituted + 24 UDP-N-acetyl-alpha-D-glucosamine(2-) <=> 24 H+ + Isotetradecanoyllipoteichoic acid (n=24), linked, N-acetyl-D-glucosamine + 24 UDP | cytosol | 2.7.8.- | BMQ_RS24795 | -
IXDUDPMG: isohexadecanoyl-UDP-glucosyltransferase (monoglucosyl) | 1,2-Diisohexadecanoyl-sn-glycerol + UDPglucose <=> H+ + Monoglucosyl-1,2 diisohexadecanoylglycerol + UDP | cytosol | - | BMQ_RS24295 or BMQ_RS08115 or BMQ_RS14440 | -
IXDUDPG: isohexadecanoyl-UDP-glucosyltransferase (diglucosyl) | Monoglucosyl-1,2 diisohexadecanoylglycerol + UDPglucose <=> Diglucosyl-1,2 diisohexadecanoylglycerol + H+ + UDP | cytosol | - | BMQ_RS24295 or BMQ_RS14440 or BMQ_RS08115 | -
TECA1SI16: isohexadecanoyl-lipoteichoic acid synthesis (n=24), linked, unsubstituted | 24 CDPglycerol + Diglucosyl-1,2 diisohexadecanoylglycerol <=> 24 CMP + 24 H+ + Isohexadecanoyllipoteichoic acid (n=24), linked, unsubstituted | cytosol | 2.7.8.12 | BMQ_RS05575 | -
TECA5SI16: isohexadecanoyl-lipoteichoic acid synthesis (n=24), linked, N-acetylglucosamine substituted | Isohexadecanoyllipoteichoic acid (n=24), linked, unsubstituted + 24 UDP-N-acetyl-alpha-D-glucosamine(2-) <=> 24 H+ + Isohexadecanoyllipoteichoic acid (n=24), linked, N-acetyl-D-glucosamine + 24 UDP | cytosol | 2.7.8.- | BMQ_RS24795 | -
MUDPMGT: Myristoyl-UDP-glucosyltransferase monoglucosyl | 1,2-Diacyl-sn-glycerol (ditetradecanoyl, n-C14:0) + UDPglucose <=> H+ + Monoglucosyl-1,2 dimyristoylglycerol + UDP | cytosol | - | BMQ_RS08115 or BMQ_RS14440 or BMQ_RS24295 | -
MUDPDGT: Myristoyl-UDP-glucosyltransferase diglucosyl | Monoglucosyl-1,2 dimyristoylglycerol + UDPglucose <=> Diglucosyl-1,2 dimyristoylglycerol + H+ + UDP | cytosol | - | BMQ_RS08115 or BMQ_RS14440 or BMQ_RS24295 | -
TECA1S140: myristoyl-lipoteichoic acid synthesis (n=24), linked, unsubstituted | 24 CDPglycerol + Diglucosyl-1,2 dimyristoylglycerol <=> 24 CMP + 24 H+ + Myristoyllipoteichoic acid (n=24), linked, unsubstituted | cytosol | 2.7.8.12 | BMQ_RS05575 | -
TECA5S140: myristoyl-lipoteichoic acid synthesis (n=24), linked, N-acetylglucosamine substituted | Myristoyllipoteichoic acid (n=24), linked, unsubstituted + 24 UDP-N-acetyl-alpha-D-glucosamine(2-) <=> 24 H+ + Myristoyllipoteichoic acid (n=24), linked, N-acetyl-D-glucosamine + 24 UDP | cytosol | 2.7.8.- | BMQ_RS24795 | -
PGAMT: phosphoglucosamine mutase | D-Glucosamine 1-phosphate <=> D-Glucosamine 6-phosphate | cytosol | 5.4.2.10 | BMQ_RS00980 | -
PUDPMGT: Palmitoyl-UDP-glucosyltransferase monoglucosyl | 1,2-Diacyl-sn-glycerol (dihexadecanoyl, n-C16:0) + UDPglucose <=> H+ + Monoglucosyl-1,2 dipalmitoylglycerol + UDP | cytosol | - | BMQ_RS14440 or BMQ_RS08115 or BMQ_RS24295 | -
PUDPDGT: Palmitoyl-UDP-glucosyltransferase diglucosyl | Monoglucosyl-1,2 dipalmitoylglycerol + UDPglucose <=> Diglucosyl-1,2 dipalmitoylglycerol + H+ + UDP | cytosol | - | BMQ_RS24295 or BMQ_RS08115 or BMQ_RS14440 | -
TECA1S160: palmitoyl-lipoteichoic acid synthesis (n=24), linked, unsubstituted | 24 CDPglycerol + Diglucosyl-1,2 dipalmitoylglycerol <=> 24 CMP + 24 H+ + Palmitoyllipoteichoic acid (n=24), linked, unsubstituted | cytosol | 2.7.8.12 | BMQ_RS05575 | -
TECA5S160: palmitoyl-lipoteichoic acid synthesis (n=24), linked, N-acetylglucosamine substituted | Palmitoyllipoteichoic acid (n=24), linked, unsubstituted + 24 UDP-N-acetyl-alpha-D-glucosamine(2-) <=> 24 H+ + Palmitoyllipoteichoic acid (n=24), linked, N-acetyl-D-glucosamine + 24 UDP | cytosol | 2.7.8.- | BMQ_RS24795 | -
SGAT: Stearoyl-glycerol-3-phosphate O-acyltransferase | Glycerol 3-phosphate + Stearoyl-CoA (n-C18:0CoA) => 1-octadecanoyl-sn-glycerol 3-phosphate + CoA | cytosol | - | (BMQ_RS20350 or BMQ_RS20355) and (BMQ_RS13600 or BMQ_RS12430) | -
SUDPMGT: Stearoyl-UDP-glucosyltransferase monoglucosyl | 1,2-Diacyl-sn-glycerol (dioctadecanoyl, n-C18:0) + UDPglucose => H+ + Monoglucosyl-1,2 distearoylglycerol + UDP | cytosol | - | BMQ_RS08115 or BMQ_RS14440 or BMQ_RS24295 | -
SUDPDGT: Stearoyl-UDP-glucosyltransferase diglucosyl | Monoglucosyl-1,2 distearoylglycerol + UDPglucose => Diglucosyl-1,2 distearoylglycerol + H+ + UDP | cytosol | - | BMQ_RS24295 or BMQ_RS14440 or BMQ_RS08115 | -
TECA1S180: stearoyl-lipoteichoic acid synthesis (n=24), linked, unsubstituted | 24 CDPglycerol + Diglucosyl-1,2 distearoylglycerol <=> 24 CMP + 24 H+ + Stearoyllipoteichoic acid (n=24), linked, unsubstituted | cytosol | 2.7.8.12 | BMQ_RS05575 | -
TECA2S180: Stearoyl-lipoteichoic acsd synthesis n=24 linked glucose substituted | Stearoyllipoteichoic acid (n=24), linked, unsubstituted + 24 UDPglucose <=> 24 H+ + Stearoyllipoteichoic acid (n=24), linked, glucose substituted + 24 UDP | cytosol | - | - | -
TECA3S180: Stearoyl-lipoteichoic acid synthesis n=24 unlinked D-alanine substituted | 24 D-alanine + 24 ATP + Stearoyllipoteichoic acid (n=24), linked, unsubstituted => 24 AMP + 24 H2O + 24 Diphosphate + Stearoyllipoteichoic acid (n=24), linked, D-alanine substituted | cytosol | - | - | -
TECA5S180: stearoyl-lipoteichoic acid synthesis (n=24), linked, N-acetylglucosamine substituted | Stearoyllipoteichoic acid (n=24), linked, unsubstituted + 24 UDP-N-acetyl-alpha-D-glucosamine(2-) <=> 24 H+ + Stearoyllipoteichoic acid (n=24), linked, N-acetyl-D-glucosamine + 24 UDP | cytosol | 2.7.8.- | BMQ_RS24795 | -
TDG3PACT: Tetradecanoyl-CoA(myristoyl)-glycerol-3-phosphate O-acyltransferase | Glycerol 3-phosphate + Tetradecanoyl-CoA (n-C14:0CoA) <=> 1-tetradecanoyl-sn-glycerol 3-phosphate + CoA | cytosol | - | (BMQ_RS12430 or BMQ_RS13600) and (BMQ_RS20350 or BMQ_RS20355) | -
TECA1SAI15: anteisopentadecanoyl-lipoteichoic acid synthesis (n=24), linked, unsubstituted | 24 CDPglycerol + Diglucosyl-1,2 dianteisopentadecanoylglycerol <=> Anteisopentadecanoyllipoteichoic acid (n=24), linked, unsubstituted + 24 CMP + 24 H+ | cytosol | 2.7.8.12 | BMQ_RS05575 | -
TECA5SAI15: anteisopentadecanoyl-lipoteichoic acid synthesis (n=24), linked, N-acetylglucosamine substituted | Anteisopentadecanoyllipoteichoic acid (n=24), linked, unsubstituted + 24 UDP-N-acetyl-alpha-D-glucosamine(2-) <=> Anteisopentadecanoyllipoteichoic acid (n=24), linked, N-acetyl-D-glucosamine + 24 H+ + 24 UDP | cytosol | 2.7.8.- | BMQ_RS24795 | -
TECA1SAI17: anteisoheptadecanoyl-lipoteichoic acid synthesis (n=24), linked, unsubstituted | 24 CDPglycerol + Diglucosyl-1,2 dianteisoheptadecanoylglycerol <=> Anteisoheptadecanoyllipoteichoic acid (n=24), linked, unsubstituted + 24 CMP + 24 H+ | cytosol | 2.7.8.12 | BMQ_RS05575 | -
TECA2SAI17: Anteisoheptadecanoyl-lipoteichoic acid synthesis n=24 linked glucose substituted | Anteisoheptadecanoyllipoteichoic acid (n=24), linked, unsubstituted + 24 UDPglucose <=> Anteisoheptadecanoyllipoteichoic acid (n=24), linked, glucose substituted + 24 H+ + 24 UDP | cytosol | - | - | -
TECA3SAI17: Anteisoheptadecanoyl-lipoteichoic acid synthesis n=24 unlinked D-alanine substituted | Anteisoheptadecanoyllipoteichoic acid (n=24), linked, unsubstituted + 24 D-alanine + 24 ATP => Anteisoheptadecanoyllipoteichoic acid (n=24), linked, D-alanine substituted + 24 AMP + 24 H2O + 24 Diphosphate | cytosol | - | - | -
TECA5SAI17: anteisoheptadecanoyl-lipoteichoic acid synthesis (n=24), linked, N-acetylglucosamine substituted | Anteisoheptadecanoyllipoteichoic acid (n=24), linked, unsubstituted + 24 UDP-N-acetyl-alpha-D-glucosamine(2-) <=> Anteisoheptadecanoyllipoteichoic acid (n=24), linked, N-acetyl-D-glucosamine + 24 H+ + 24 UDP | cytosol | 2.7.8.- | BMQ_RS24795 | -
UAPGR: UDP-N-acetylenolpyruvoylglucosamine reductase | H+ + NADPH + UDP-N-acetyl-3-O-(1-carboxyvinyl)-D-glucosamine => NADP+ + UDP-N-acetylmuramate | cytosol | 1.1.1.158 | BMQ_RS20620 | -
UAMAS: UDP-N-acetylmuramoyl-L-alanine synthetase | L-alanine + ATP + UDP-N-acetylmuramate => ADP + H+ + phosphate + UDP-N-acetylmuramoyl-L-alanine | cytosol | 6.3.2.8 | BMQ_RS23300 | -
UAMAGS: UDP-N-acetylmuramoyl-L-alanyl-D-glutamate synthetase | ATP + D-Glutamate + UDP-N-acetylmuramoyl-L-alanine => ADP + H+ + phosphate + UDP-N-acetylmuramoyl-L-alanyl-D-glutamate | cytosol | 6.3.2.9 | BMQ_RS20630 | -
UAAGDS: UDP-N-acetylmuramoyl-L-alanyl-D-glutamyl-meso-2,6-diaminopimelate synthetase | meso-2,6-Diaminoheptanedioate + ATP + UDP-N-acetylmuramoyl-L-alanyl-D-glutamate => ADP + H+ + phosphate + UDP-N-acetylmuramoyl-L-alanyl-D-gamma-glutamyl-meso-2,6-diaminopimelate | cytosol | 6.3.2.13 | BMQ_RS20640 or BMQ_RS10510 | -
UGMDDS: UDP-N-acetylmuramoyl-L-alanyl-D-glutamyl-meso-2,6-diaminopimeloyl-D-alanyl-D-alanine synthetase | D-Alanyl-D-alanine + ATP + UDP-N-acetylmuramoyl-L-alanyl-D-gamma-glutamyl-meso-2,6-diaminopimelate => ADP + H+ + phosphate + UDP-N-acetylmuramoyl-L-alanyl-D-glutamyl-meso-2,6-diaminopimeloyl-D-alanyl-D-alanine | cytosol | 6.3.2.15 | BMQ_RS26875 or BMQ_RS25695 | -
UDCPDPS: Undecaprenyl diphosphate synthase | Farnesyl diphosphate + 8 Isopentenyl diphosphate => 8 Diphosphate + Undecaprenyl diphosphate | cytosol | 2.5.1.31 | BMQ_RS20040 | -
URFGTT | 2-Octaprenyl-6-methoxy-1,4-benzoquinone + S-Adenosyl-L-methionine => 2-Octaprenyl-3-methyl-6-methoxy-1,4-benzoquinone + S-Adenosyl-L-homocysteine + H+ | cytosol | 2.1.1.- | BMQ_RS18505 or BMQ_RS08720 or BMQ_RS27120 | -

Genes: BMQ_RS24795, BMQ_RS05575, BMQ_RS17795, BMQ_RS12360, BMQ_RS17790, BMQ_RS12355, BMQ_RS00340, BMQ_RS19730, BMQ_RS20355, BMQ_RS20350, BMQ_RS13600, BMQ_RS12430, BMQ_RS24295, BMQ_RS14440, BMQ_RS08115, BMQ_RS20635, BMQ_RS25140, BMQ_RS06855, BMQ_RS14460, BMQ_RS02945, BMQ_RS00980, BMQ_RS05585, BMQ_RS27810, BMQ_RS05445, BMQ_RS05450, BMQ_RS20640, BMQ_RS10510, BMQ_RS14735, BMQ_RS20630, BMQ_RS23300, BMQ_RS20620, BMQ_RS02240, BMQ_RS15175, BMQ_RS20040, BMQ_RS26875, BMQ_RS25695, BMQ_RS18505, BMQ_RS08720, BMQ_RS27120